AGORA 1.03 Bifidobacterium longum DJO10A: Terpenoid backbone biosynthesis
Organism: Bifidobacterium longum DJO10A
14 reactions and 8 genes.

1. 1-deoxy-D-xylulose 5-phosphate synthase, EC 2.2.1.7
   Glyceraldehyde 3-phosphate + H+ + pyruvate -> CO2 + 1-deoxy-D-xylulose 5-phosphate  (cytosol)
   Genes: 6666666.58915.peg.927

2. 1-deoxy-D-xylulose reductoisomerase, reversible
   1-deoxy-D-xylulose 5-phosphate + H+ + NADPH <-> 2-C-methyl-D-erythritol 4-phosphate + NADP+  (cytosol)
   Genes: 6666666.58915.peg.136

3. 2-C-methyl-D-erythritol 4-phosphate cytidylyltransferase, EC 2.7.7.60
   2-C-methyl-D-erythritol 4-phosphate + CTP + H+ -> 4-(cytidine 5-diphospho)-2-C-methyl-D-erythritol + Diphosphate  (cytosol)
   Genes: 6666666.58915.peg.1122

4. 4-(cytidine 5-diphospho)-2-C-methyl-D-erythritol kinase, EC 2.7.1.148
   4-(cytidine 5-diphospho)-2-C-methyl-D-erythritol + ATP -> 2-phospho-4-(cytidine 5-diphospho)-2-C-methyl-D-erythritol + ADP + H+  (cytosol)
   Genes: 6666666.58915.peg.1498

5. 2-C-methyl-D-erythritol 2,4-cyclodiphosphate synthase, EC 4.6.1.12
   2-phospho-4-(cytidine 5-diphospho)-2-C-methyl-D-erythritol -> 2-C-methyl-D-erythritol 2,4-cyclodiphosphate + CMP  (cytosol)
   Genes: 6666666.58915.peg.785

6. 2C-methyl-D-erythritol 2,4 cyclodiphosphate dehydratase
   2-C-methyl-D-erythritol 2,4-cyclodiphosphate + NADH -> 1-hydroxy-2-methyl-2-(E)-butenyl 4-diphosphate + H2O + NAD+  (cytosol)
   Genes: 6666666.58915.peg.137

7. 1-hydroxy-2-methyl-2-(E)-butenyl 4-diphosphate reductase (dmpp), EC 1.17.1.2
   1-hydroxy-2-methyl-2-(E)-butenyl 4-diphosphate + H+ + NADH -> Dimethylallyl diphosphate + H2O + NAD+  (cytosol)
   Genes: 6666666.58915.peg.253

8. 4-hydroxy-3-methylbut-2-enyl diphosphate reductase (NADP), reversible
   1-hydroxy-2-methyl-2-(E)-butenyl 4-diphosphate + H+ + NADPH <-> Dimethylallyl diphosphate + H2O + NADP+  (cytosol)
   Genes: 6666666.58915.peg.253

9. 1-hydroxy-2-methyl-2-(E)-butenyl 4-diphosphate reductase (ipdp), EC 1.17.1.2
   1-hydroxy-2-methyl-2-(E)-butenyl 4-diphosphate + H+ + NADH -> H2O + Isopentenyl diphosphate + NAD+  (cytosol)
   Genes: 6666666.58915.peg.253

10. geranylgeranyltranstransferase, EC 2.5.1.81
   2-trans,6-trans,10-trans-geranylgeranyl diphosphate(3-) + Isopentenyl diphosphate -> all-trans-Pentaprenyl diphosphate + Diphosphate  (cytosol)
   Genes: 6666666.58915.peg.323

11. trans-pentaprenyltranstransferase, EC 2.5.1.-
   Isopentenyl diphosphate + all-trans-Pentaprenyl diphosphate -> all-trans-Hexaprenyl diphosphate + Diphosphate  (cytosol)
   Genes: 6666666.58915.peg.323

12. trans-hexaprenyltranstransferase, EC 2.5.1.-
   all-trans-Hexaprenyl diphosphate + Isopentenyl diphosphate -> all-trans-Heptaprenyl diphosphate + Diphosphate  (cytosol)
   Genes: 6666666.58915.peg.323

13. all-trans-Heptaprenyltransferase
   all-trans-Heptaprenyl diphosphate + Isopentenyl diphosphate -> all-trans-Octaprenyl diphosphate + Diphosphate  (cytosol)
   Genes: 6666666.58915.peg.323

14. isopentenyl-diphosphateNAD(P)+ oxidoreductase
   1-hydroxy-2-methyl-2-(E)-butenyl 4-diphosphate + H+ + NADPH -> H2O + Isopentenyl diphosphate + NADP+  (cytosol)
   Genes: 6666666.58915.peg.253